A KEGG organism pathway
Organism: Paraburkholderia kururiensis (Prokaryotes > Bacteria > Betaproteobacteria > Paraburkholderia)
Derived from the reference map by orthology, which does not show that the pathway is active here.
Only part of this genome's gene assignments is listed here. (part 1 of 2)

## Reaction sequence 1 (genes listed for only part of it)
1) 5-Phospho-alpha-D-ribose 1-diphosphate <=> 1-(5-Phospho-D-ribosyl)-ATP. 1-(5-Phospho-D-ribosyl)-ATP + Diphosphate <=> ATP + 5-Phospho-alpha-D-ribose 1-diphosphate (R01071, EC 2.4.2.17). Catalysed by ATP phosphoribosyltransferase: hisG (U0042_17500).
2) 1-(5-Phospho-D-ribosyl)-ATP <=> Phosphoribosyl-AMP. 1-(5-Phospho-D-ribosyl)-ATP + H2O <=> Phosphoribosyl-AMP + Diphosphate (R04035, EC 3.6.1.31). Catalysed by phosphoribosyl-ATP pyrophosphohydrolase: U0042_17460.
3) Phosphoribosyl-AMP <=> 5-(5-Phospho-D-ribosylaminoformimino)-1-(5-phosphoribosyl)-imidazole-4-carboxamide. Phosphoribosyl-AMP + H2O <=> 5-(5-Phospho-D-ribosylaminoformimino)-1-(5-phosphoribosyl)-imidazole-4-carboxamide (R04037, EC 3.5.4.19). Catalysed by phosphoribosyl-AMP cyclohydrolase: hisI (U0042_17465).
4) 5-(5-Phospho-D-ribosylaminoformimino)-1-(5-phosphoribosyl)-imidazole-4-carboxamide <=> N-(5'-Phospho-D-1'-ribulosylformimino)-5-amino-1-(5''-phospho-D-ribosyl)-4-imidazolecarboxamide. Reaction R04640.
5) N-(5'-Phospho-D-1'-ribulosylformimino)-5-amino-1-(5''-phospho-D-ribosyl)-4-imidazolecarboxamide <=> D-erythro-1-(Imidazol-4-yl)glycerol 3-phosphate. N-(5'-Phospho-D-1'-ribulosylformimino)-5-amino-1-(5''-phospho-D-ribosyl)-4-imidazolecarboxamide + L-Glutamine <=> D-erythro-1-(Imidazol-4-yl)glycerol 3-phosphate + 1-(5'-Phosphoribosyl)-5-amino-4-imidazolecarboxamide + L-Glutamate (R04558, EC 4.3.2.10). Catalysed by imidazole glycerol-phosphate synthase subunit HisF: hisF (U0042_17470); imidazole glycerol-phosphate synthase subunit HisH: hisH (U0042_17480).
6) D-erythro-1-(Imidazol-4-yl)glycerol 3-phosphate <=> 3-(Imidazol-4-yl)-2-oxopropyl phosphate. D-erythro-1-(Imidazol-4-yl)glycerol 3-phosphate <=> 3-(Imidazol-4-yl)-2-oxopropyl phosphate + H2O (R03457, EC 4.2.1.19). Catalysed by imidazoleglycerol-phosphate dehydratase: hisB (U0042_17485).
7) 3-(Imidazol-4-yl)-2-oxopropyl phosphate <=> L-Histidinol phosphate. L-Histidinol phosphate + 2-Oxoglutarate <=> 3-(Imidazol-4-yl)-2-oxopropyl phosphate + L-Glutamate (R03243, EC 2.6.1.9). Catalysed by histidinol-phosphate aminotransferase: hisC (U0042_14450), hisC (U0042_17490), hisC (U0042_20965).
8) L-Histidinol phosphate <=> L-Histidinol. L-Histidinol phosphate + H2O <=> L-Histidinol + Orthophosphate (R03013, EC 3.1.3.15). Catalysed by histidinol-phosphatase: hisN (U0042_02805).
9) L-Histidinol <=> L-Histidinal. L-Histidinol + NAD+ <=> L-Histidinal + NADH + H+ (R03012, EC 1.1.1.23). Catalysed by histidinol dehydrogenase: hisD (U0042_17495).
10) L-Histidinal <=> L-Histidine. L-Histidinal + H2O + NAD+ <=> L-Histidine + NADH + H+ (R01163, EC 1.1.1.23). Catalysed by histidinol dehydrogenase: hisD.

## Reaction sequence 2 (genes listed for only part of it)
1) Pyruvate <=> (S)-2-Acetolactate. (S)-2-Acetolactate + CO2 <=> 2 Pyruvate (R00226, EC 2.2.1.6). Catalysed by acetolactate synthase I/III small subunit: ilvN (U0042_24225).
2) (S)-2-Acetolactate <=> 3-Hydroxy-3-methyl-2-oxobutanoic acid (R05071, EC 1.1.1.86). Catalysed by ketol-acid reductoisomerase: ilvC (U0042_24230).
3) 3-Hydroxy-3-methyl-2-oxobutanoic acid <=> (R)-2,3-Dihydroxy-3-methylbutanoate. (R)-2,3-Dihydroxy-3-methylbutanoate + NADP+ <=> 3-Hydroxy-3-methyl-2-oxobutanoic acid + NADPH + H+ (R04440, EC 1.1.1.86). Catalysed by ketol-acid reductoisomerase: ilvC.
- Alternative to steps 2-3: (S)-2-Acetolactate => (R)-2,3-Dihydroxy-3-methylbutanoate. (R)-2,3-Dihydroxy-3-methylbutanoate + NADP+ <=> (S)-2-Acetolactate + NADPH + H+ (R04439, EC 1.1.1.86). Catalysed by ketol-acid reductoisomerase: ilvC.
4) (R)-2,3-Dihydroxy-3-methylbutanoate <=> 3-Methyl-2-oxobutanoic acid. (R)-2,3-Dihydroxy-3-methylbutanoate <=> 3-Methyl-2-oxobutanoic acid + H2O (R04441, EC 4.2.1.9). Catalysed by dihydroxy-acid dehydratase: ilvD (U0042_23330).
5) 3-Methyl-2-oxobutanoic acid <=> L-Valine. Reaction R01214.
6) New starting compound: 2-Oxobutanoate <=> (S)-2-Aceto-2-hydroxybutanoate. Pyruvate + 2-Oxobutanoate <=> (S)-2-Aceto-2-hydroxybutanoate + CO2 (R08648, EC 2.2.1.6). Catalysed by acetolactate synthase I/III small subunit: ilvN.
7) (S)-2-Aceto-2-hydroxybutanoate <=> (R)-3-Hydroxy-3-methyl-2-oxopentanoate (R05069, EC 1.1.1.86). Catalysed by ketol-acid reductoisomerase: ilvC.
8) (R)-3-Hydroxy-3-methyl-2-oxopentanoate <=> (R)-2,3-Dihydroxy-3-methylpentanoate. (R)-2,3-Dihydroxy-3-methylpentanoate + NADP+ <=> (R)-3-Hydroxy-3-methyl-2-oxopentanoate + NADPH + H+ (R05068, EC 1.1.1.86). Catalysed by ketol-acid reductoisomerase: ilvC.
9) (R)-2,3-Dihydroxy-3-methylpentanoate <=> (S)-3-Methyl-2-oxopentanoic acid. (R)-2,3-Dihydroxy-3-methylpentanoate <=> (S)-3-Methyl-2-oxopentanoic acid + H2O (R05070, EC 4.2.1.9). Catalysed by dihydroxy-acid dehydratase: ilvD.
10) (S)-3-Methyl-2-oxopentanoic acid <=> L-Isoleucine. Reaction R02199.

## Reaction sequence 3 (genes listed for only part of it)
1) L-Glutamate <=> L-Glutamyl-tRNA(Glu). tRNA(Glu) + L-Glutamate + ATP <=> L-Glutamyl-tRNA(Glu) + Diphosphate + AMP (R05578, EC 6.1.1.17). Catalysed by glutamyl-tRNA synthetase: gltX (U0042_08975).
2) L-Glutamyl-tRNA(Glu) <=> (S)-4-Amino-5-oxopentanoate. L-Glutamyl-tRNA(Glu) + NADPH + H+ <=> (S)-4-Amino-5-oxopentanoate + tRNA(Glu) + NADP+ (R04109, EC 1.2.1.70). Catalysed by glutamyl-tRNA reductase: hemA (U0042_17220).
3) (S)-4-Amino-5-oxopentanoate <=> 5-Aminolevulinate. Reaction R02272.
4) 5-Aminolevulinate <=> Porphobilinogen. 2 5-Aminolevulinate <=> Porphobilinogen + 2 H2O (R00036, EC 4.2.1.24). Catalysed by porphobilinogen synthase: hemB (U0042_17700).
5) Porphobilinogen <=> Hydroxymethylbilane. 4 Porphobilinogen + H2O <=> Hydroxymethylbilane + 4 Ammonia (R00084, EC 2.5.1.61). Catalysed by hydroxymethylbilane synthase: hemC (U0042_23525).
6) Hydroxymethylbilane <=> Uroporphyrinogen III. Reaction R03165.
7) Uroporphyrinogen III <=> Coproporphyrinogen III. Uroporphyrinogen III <=> Coproporphyrinogen III + 4 CO2 (R03197, EC 4.1.1.37). Catalysed by uroporphyrinogen decarboxylase: hemE (U0042_19105).
8) Coproporphyrinogen III <=> Protoporphyrinogen IX. Coproporphyrinogen III + Oxygen <=> Protoporphyrinogen IX + 2 CO2 + 2 H2O (R03220, EC 1.3.3.3). Catalysed by coproporphyrinogen III oxidase: hemF (U0042_24070). Alternatively: Coproporphyrinogen III + 2 S-Adenosyl-L-methionine <=> Protoporphyrinogen IX + 2 CO2 + 2 L-Methionine + 2 5'-Deoxyadenosine (R06895, EC 1.3.98.3). Catalysed by oxygen-independent coproporphyrinogen III oxidase: hemN (U0042_15450).
9) Protoporphyrinogen IX => Protoporphyrin. Reaction R03222 or R09489 or R12605.
10) Protoporphyrin <=> Heme. Protoporphyrin + Fe2+ <=> Heme + 2 H+ (R00310, EC 4.98.1.1). Catalysed by protoporphyrin/coproporphyrin ferrochelatase: hemH (U0042_16060).

## Reaction sequence 4 (genes listed for only part of it)
1) Phosphoenolpyruvate + D-Erythrose 4-phosphate <=> 2-Dehydro-3-deoxy-D-arabino-heptonate 7-phosphate. Phosphoenolpyruvate + D-Erythrose 4-phosphate + H2O <=> 2-Dehydro-3-deoxy-D-arabino-heptonate 7-phosphate + Orthophosphate (R01826, EC 2.5.1.54). Catalysed by 3-deoxy-7-phosphoheptulonate synthase: aroG (U0042_16100).
2) 2-Dehydro-3-deoxy-D-arabino-heptonate 7-phosphate <=> 3-Dehydroquinate. Reaction R03083.
3) 3-Dehydroquinate <=> 3-Dehydroshikimate. 3-Dehydroquinate <=> 3-Dehydroshikimate + H2O (R03084, EC 4.2.1.10). Catalysed by 3-dehydroquinate dehydratase II: aroQ (U0042_06975), aroQ (U0042_16715).
4) 3-Dehydroshikimate <=> Shikimate. Shikimate + NADP+ <=> 3-Dehydroshikimate + NADPH + H+ (R02413, EC 1.1.1.25). Catalysed by shikimate dehydrogenase: aroE (U0042_04915), aroE (U0042_16685).
5) Shikimate <=> Shikimate 3-phosphate. ATP + Shikimate <=> ADP + Shikimate 3-phosphate (R02412, EC 2.7.1.71). Catalysed by shikimate kinase: aroK (U0042_17625).
6) Shikimate 3-phosphate <=> 5-O-(1-Carboxyvinyl)-3-phosphoshikimate. Phosphoenolpyruvate + Shikimate 3-phosphate <=> Orthophosphate + 5-O-(1-Carboxyvinyl)-3-phosphoshikimate (R03460, EC 2.5.1.19). Catalysed by 3-phosphoshikimate 1-carboxyvinyltransferase: aroA (U0042_14440).
7) 5-O-(1-Carboxyvinyl)-3-phosphoshikimate <=> Chorismate. 5-O-(1-Carboxyvinyl)-3-phosphoshikimate <=> Chorismate + Orthophosphate (R01714, EC 4.2.3.5). Catalysed by chorismate synthase: aroC (U0042_24980).

## Reaction sequence 5
1) D-Glucose 1-phosphate <=> ADP-glucose. ATP + D-Glucose 1-phosphate <=> Diphosphate + ADP-glucose (R00948, EC 2.7.7.27). Catalysed by glucose-1-phosphate adenylyltransferase: glgC (U0042_12620).
2) ADP-glucose <=> Amylose. ADP-glucose + Amylose <=> ADP + Amylose (R02421, EC 2.4.1.21). Catalysed by starch synthase: glgA (U0042_12625).
3) Amylose <=> Starch (R02110, EC 2.4.1.18). Catalysed by 1,4-alpha-glucan branching enzyme: glgB (U0042_04590).
4) Starch <=> Maltodextrin. Starch + n H2O <=> (n+1) Maltodextrin (R11261, EC 3.2.1.68). Catalysed by isoamylase: glgX (U0042_04585).
5) Maltodextrin <=> 1-alpha-D-[(1->4)-alpha-D-Glucosyl](n-1)-alpha-D-glucopyranoside (R01824, EC 5.4.99.15). Catalysed by (1->4)-alpha-D-glucan 1-alpha-D-glucosylmutase: treY (U0042_04570).
6) 1-alpha-D-[(1->4)-alpha-D-Glucosyl](n-1)-alpha-D-glucopyranoside <=> alpha,alpha-Trehalose. 1-alpha-D-[(1->4)-alpha-D-Glucosyl](n-1)-alpha-D-glucopyranoside + H2O <=> alpha,alpha-Trehalose + Maltodextrin (R11256, EC 3.2.1.141). Catalysed by maltooligosyltrehalose trehalohydrolase: treZ (U0042_04580).

## Reaction sequence 6 (genes listed for only part of it)
1) Acetyl-CoA + Oxaloacetate <=> Citrate. Citrate + CoA <=> Acetyl-CoA + H2O + Oxaloacetate (R00351, EC 2.3.3.1, 2.3.3.5). Catalysed by citrate synthase: gltA (U0042_07970); 2-methylcitrate synthase: prpC (U0042_04410), prpC (U0042_27350).
2) Citrate <=> cis-Aconitate. Citrate <=> cis-Aconitate + H2O (R01325, EC 4.2.1.3). Catalysed by aconitate hydratase 2 / 2-methylisocitrate dehydratase: acnB (U0042_05135); aconitate hydratase A / 2-methylisocitrate dehydratase: acnA (U0042_04395).
3) cis-Aconitate <=> Isocitrate. Isocitrate <=> cis-Aconitate + H2O (R01900, EC 4.2.1.3). Catalysed by aconitate hydratase 2 / 2-methylisocitrate dehydratase: acnB; aconitate hydratase A / 2-methylisocitrate dehydratase: acnA.
4) Isocitrate <=> Glyoxylate. Isocitrate <=> Succinate + Glyoxylate (R00479, EC 4.1.3.1). Catalysed by isocitrate/methylisocitrate lyase: aceA (U0042_09045).
5) Acetyl-CoA + Glyoxylate <=> (S)-Malate. (S)-Malate + CoA <=> Acetyl-CoA + H2O + Glyoxylate (R00472, EC 2.3.3.9). Catalysed by malate synthase: U0042_01015.
6) (S)-Malate <=> Oxaloacetate. Reaction R00342.

## Reaction sequence 7 (genes listed for only part of it)
1) Chorismate <=> Anthranilate. Chorismate + Ammonia <=> Anthranilate + Pyruvate + H2O (R00985, EC 4.1.3.27). Catalysed by anthranilate synthase component I: trpE (U0042_17110). Alternatively: Chorismate + L-Glutamine <=> Anthranilate + Pyruvate + L-Glutamate (R00986, EC 4.1.3.27). Catalysed by anthranilate synthase component I: trpE.
2) Anthranilate <=> N-(5-Phospho-D-ribosyl)anthranilate. Reaction R01073.
3) N-(5-Phospho-D-ribosyl)anthranilate <=> 1-(2-Carboxyphenylamino)-1-deoxy-D-ribulose 5-phosphate. Reaction R03509.
4) 1-(2-Carboxyphenylamino)-1-deoxy-D-ribulose 5-phosphate <=> Indoleglycerol phosphate. 1-(2-Carboxyphenylamino)-1-deoxy-D-ribulose 5-phosphate <=> Indoleglycerol phosphate + CO2 + H2O (R03508, EC 4.1.1.48). Catalysed by indole-3-glycerol phosphate synthase: trpC (U0042_17125).
5) Indoleglycerol phosphate <=> L-Tryptophan. L-Serine + Indoleglycerol phosphate <=> L-Tryptophan + D-Glyceraldehyde 3-phosphate + H2O (R02722, EC 4.2.1.20). Catalysed by tryptophan synthase alpha chain: trpA (U0042_04515).

## Reaction sequence 8
1) Chorismate <=> Prephenate (R01715, EC 5.4.99.5). Catalysed by chorismate mutase: U0042_14625; chorismate mutase / prephenate dehydratase: pheA (U0042_14455).
2) Prephenate <=> Phenylpyruvate. Prephenate <=> Phenylpyruvate + H2O + CO2 (R01373, EC 4.2.1.51). Catalysed by chorismate mutase / prephenate dehydratase: pheA.
3) Phenylpyruvate <=> L-Phenylalanine. L-Phenylalanine + 2-Oxoglutarate <=> Phenylpyruvate + L-Glutamate (R00694, EC 2.6.1.9). Catalysed by histidinol-phosphate aminotransferase: hisC.

## Reaction sequence 9 (genes listed for only part of it)
1) L-Valine <=> 3-Methyl-2-oxobutanoic acid. Reaction R01214.
2) 3-Methyl-2-oxobutanoic acid <=> 2-Dehydropantoate. 5,10-Methylenetetrahydrofolate + 3-Methyl-2-oxobutanoic acid + H2O <=> Tetrahydrofolate + 2-Dehydropantoate (R01226, EC 2.1.2.11). Catalysed by 3-methyl-2-oxobutanoate hydroxymethyltransferase: panB (U0042_16025).
3) 2-Dehydropantoate <=> (R)-Pantoate. Reaction R02472.
4) New starting compound: L-Aspartate <=> beta-Alanine. L-Aspartate <=> beta-Alanine + CO2 (R00489, EC 4.1.1.11). Catalysed by aspartate 1-decarboxylase: panD (U0042_23440).
5) (R)-Pantoate + beta-Alanine <=> Pantothenate. ATP + (R)-Pantoate + beta-Alanine <=> AMP + Diphosphate + Pantothenate (R02473, EC 6.3.2.1). Catalysed by pantoate--beta-alanine ligase: panC (U0042_23445).

## Reaction sequence 10 (genes listed for only part of it)
1) D-Glucose 1-phosphate <=> dTDP-glucose. dTTP + D-Glucose 1-phosphate <=> Diphosphate + dTDP-glucose (R02328, EC 2.7.7.24). Catalysed by glucose-1-phosphate thymidylyltransferase: rfbA (U0042_02655), rfbA (U0042_09605), rfbA (U0042_22060), rfbA (U0042_22735).
2) dTDP-glucose <=> dTDP-4-oxo-6-deoxy-D-glucose. dTDP-glucose <=> dTDP-4-oxo-6-deoxy-D-glucose + H2O (R06513, EC 4.2.1.46). Catalysed by dTDP-glucose 4,6-dehydratase: rfbB (U0042_09590), rfbB (U0042_22055), rfbB (U0042_22730).
3) dTDP-4-oxo-6-deoxy-D-glucose <=> dTDP-4-dehydro-beta-L-rhamnose (R06514, EC 5.1.3.13). Catalysed by dTDP-4-dehydrorhamnose 3,5-epimerase: rfbC (U0042_02625), rfbC (U0042_09600), rfbC (U0042_22065), rfbC (U0042_22740).
4) dTDP-4-dehydro-beta-L-rhamnose <=> dTDP-L-rhamnose. Reaction R02777.

## Reaction sequence 11 (genes listed for only part of it)
1) D-Glyceraldehyde 3-phosphate + Pyruvate <=> 1-Deoxy-D-xylulose 5-phosphate. Pyruvate + D-Glyceraldehyde 3-phosphate <=> 1-Deoxy-D-xylulose 5-phosphate + CO2 (R05636, EC 2.2.1.7). Catalysed by 1-deoxy-D-xylulose-5-phosphate synthase: dxs (U0042_04745).
2) 1-Deoxy-D-xylulose 5-phosphate <=> 2-C-Methyl-D-erythritol 4-phosphate. Reaction R05688.
3) 2-C-Methyl-D-erythritol 4-phosphate <=> 4-(Cytidine 5'-diphospho)-2-C-methyl-D-erythritol. 2-C-Methyl-D-erythritol 4-phosphate + CTP <=> 4-(Cytidine 5'-diphospho)-2-C-methyl-D-erythritol + Diphosphate (R05633, EC 2.7.7.60). Catalysed by 2-C-methyl-D-erythritol 4-phosphate cytidylyltransferase: ispD (U0042_11075).
4) 4-(Cytidine 5'-diphospho)-2-C-methyl-D-erythritol <=> 2-Phospho-4-(cytidine 5'-diphospho)-2-C-methyl-D-erythritol. 4-(Cytidine 5'-diphospho)-2-C-methyl-D-erythritol + ATP <=> 2-Phospho-4-(cytidine 5'-diphospho)-2-C-methyl-D-erythritol + ADP (R05634, EC 2.7.1.148). Catalysed by 4-diphosphocytidyl-2-C-methyl-D-erythritol kinase: ispE (U0042_20990).
5) 2-Phospho-4-(cytidine 5'-diphospho)-2-C-methyl-D-erythritol <=> 2-C-Methyl-D-erythritol 2,4-cyclodiphosphate. 2-Phospho-4-(cytidine 5'-diphospho)-2-C-methyl-D-erythritol <=> 2-C-Methyl-D-erythritol 2,4-cyclodiphosphate + CMP (R05637, EC 4.6.1.12). Catalysed by 2-C-methyl-D-erythritol 2,4-cyclodiphosphate synthase: ispF (U0042_11070).
6) 2-C-Methyl-D-erythritol 2,4-cyclodiphosphate <=> 1-Hydroxy-2-methyl-2-butenyl 4-diphosphate. 2-C-Methyl-D-erythritol 2,4-cyclodiphosphate + 2 Reduced ferredoxin <=> 1-Hydroxy-2-methyl-2-butenyl 4-diphosphate + H2O + 2 Oxidized ferredoxin (R08689, EC 1.17.7.1). Catalysed by (E)-4-hydroxy-3-methylbut-2-enyl-diphosphate synthase: ispG (U0042_26330). Alternatively: 1-Hydroxy-2-methyl-2-butenyl 4-diphosphate + H2O + Oxidized flavodoxin <=> 2-C-Methyl-D-erythritol 2,4-cyclodiphosphate + Reduced flavodoxin (R10859, EC 1.17.7.3). Catalysed by (E)-4-hydroxy-3-methylbut-2-enyl-diphosphate synthase: ispG.
7) 1-Hydroxy-2-methyl-2-butenyl 4-diphosphate <=> Isopentenyl diphosphate. 1-Hydroxy-2-methyl-2-butenyl 4-diphosphate + 2 Reduced ferredoxin + 2 H+ <=> Isopentenyl diphosphate + 2 Oxidized ferredoxin + H2O (R05884, EC 1.17.7.4). Catalysed by 4-hydroxy-3-methylbut-2-en-1-yl diphosphate reductase: ispH (U0042_03465), ispH (U0042_15585).
8) Isopentenyl diphosphate <=> Dimethylallyl diphosphate. Reaction R01123.

## Reaction sequence 12 (genes listed for only part of it)
1) L-Aspartate <=> 4-Phospho-L-aspartate. Reaction R00480.
2) 4-Phospho-L-aspartate <=> L-Aspartate 4-semialdehyde. L-Aspartate 4-semialdehyde + Orthophosphate + NADP+ <=> 4-Phospho-L-aspartate + NADPH + H+ (R02291, EC 1.2.1.11). Catalysed by aspartate-semialdehyde dehydrogenase: asd (U0042_04485).
3) L-Aspartate 4-semialdehyde <=> (2S,4S)-4-Hydroxy-2,3,4,5-tetrahydrodipicolinate. Reaction R10147.
4) (2S,4S)-4-Hydroxy-2,3,4,5-tetrahydrodipicolinate <=> 2,3,4,5-Tetrahydrodipicolinate. 2,3,4,5-Tetrahydrodipicolinate + NAD+ + H2O <=> (2S,4S)-4-Hydroxy-2,3,4,5-tetrahydrodipicolinate + NADH + H+ (R04198, EC 1.17.1.8). Catalysed by 4-hydroxy-tetrahydrodipicolinate reductase: dapB (U0042_16535). Alternatively: 2,3,4,5-Tetrahydrodipicolinate + NADP+ + H2O <=> (2S,4S)-4-Hydroxy-2,3,4,5-tetrahydrodipicolinate + NADPH + H+ (R04199, EC 1.17.1.8). Catalysed by 4-hydroxy-tetrahydrodipicolinate reductase: dapB.
5) 2,3,4,5-Tetrahydrodipicolinate <=> LL-2,6-Diaminoheptanedioate. Reaction R07613.
6) LL-2,6-Diaminoheptanedioate <=> meso-2,6-Diaminoheptanedioate (R02735, EC 5.1.1.7). Catalysed by diaminopimelate epimerase: dapF (U0042_19990).
7) meso-2,6-Diaminoheptanedioate <=> L-Lysine. meso-2,6-Diaminoheptanedioate <=> L-Lysine + CO2 (R00451, EC 4.1.1.20). Catalysed by diaminopimelate decarboxylase: lysA (U0042_17665).

## Reaction sequence 13 (genes listed for only part of it)
1) Ammonia <=> L-Glutamine. ATP + L-Glutamate + Ammonia <=> ADP + Orthophosphate + L-Glutamine (R00253, EC 6.3.1.2). Catalysed by glutamine synthetase: U0042_03180.
2) L-Glutamine <=> Carbamoyl phosphate. 2 ATP + L-Glutamine + HCO3- + H2O <=> 2 ADP + Orthophosphate + L-Glutamate + Carbamoyl phosphate (R00575, EC 6.3.5.5). Catalysed by carbamoyl-phosphate synthase large subunit: carB (U0042_13755); carbamoyl-phosphate synthase small subunit: carA (U0042_13760).
3) Carbamoyl phosphate <=> L-Citrulline. Carbamoyl phosphate + L-Ornithine <=> Orthophosphate + L-Citrulline (R01398, EC 2.1.3.3). Catalysed by ornithine carbamoyltransferase: argF (U0042_08420), argF (U0042_15865).
4) L-Citrulline <=> N-(L-Arginino)succinate. ATP + L-Citrulline + L-Aspartate <=> AMP + Diphosphate + N-(L-Arginino)succinate (R01954, EC 6.3.4.5). Catalysed by argininosuccinate synthase: argG (U0042_07330).
5) N-(L-Arginino)succinate <=> L-Arginine. N-(L-Arginino)succinate <=> Fumarate + L-Arginine (R01086, EC 4.3.2.1). Catalysed by argininosuccinate lyase: argH (U0042_23505).
6) L-Arginine <=> CO2 + Ammonia. Reaction R13308.

## Reaction sequence 14 (genes listed for only part of it)
1) L-Aspartate <=> 4-Phospho-L-aspartate. Reaction R00480.
2) 4-Phospho-L-aspartate <=> L-Aspartate 4-semialdehyde. Reaction R02291 (asd), as in step 2 of reaction sequence 12.
3) L-Aspartate 4-semialdehyde <=> L-Homoserine. Reaction R01773 or R01775.
4) L-Homoserine <=> O-Phospho-L-homoserine. ATP + L-Homoserine <=> ADP + O-Phospho-L-homoserine (R01771, EC 2.7.1.39). Catalysed by homoserine kinase type II: U0042_04675.
5) O-Phospho-L-homoserine <=> L-Threonine. O-Phospho-L-homoserine + H2O <=> L-Threonine + Orthophosphate (R01466, EC 4.2.3.1). Catalysed by threonine synthase: thrC (U0042_11380).

## Reaction sequence 15 (genes listed for only part of it)
1) Dimethylallyl diphosphate + Isopentenyl diphosphate <=> Geranyl diphosphate. Dimethylallyl diphosphate + Isopentenyl diphosphate <=> Diphosphate + Geranyl diphosphate (R01658, EC 2.5.1.1). Catalysed by farnesyl diphosphate synthase: U0042_04740.
2) Geranyl diphosphate + Isopentenyl diphosphate <=> trans,trans-Farnesyl diphosphate. Geranyl diphosphate + Isopentenyl diphosphate <=> Diphosphate + trans,trans-Farnesyl diphosphate (R02003, EC 2.5.1.10). Catalysed by farnesyl diphosphate synthase: U0042_04740.
3) trans,trans-Farnesyl diphosphate + Isopentenyl diphosphate <=> Geranylgeranyl diphosphate. Reaction R02061.

## Further reactions
- Geranylgeranyl diphosphate <=> Prephytoene diphosphate. 2 Geranylgeranyl diphosphate <=> Diphosphate + Prephytoene diphosphate (R02065, EC 2.5.1.32). Catalysed by 15-cis-phytoene synthase: hpnD (U0042_11025).
- Prephytoene diphosphate <=> 15-cis-Phytoene. Prephytoene diphosphate <=> Diphosphate + 15-cis-Phytoene (R04218, EC 2.5.1.32). Catalysed by 15-cis-phytoene synthase: hpnD.
- Acetyl-CoA <=> Acetoacetyl-CoA. 2 Acetyl-CoA <=> CoA + Acetoacetyl-CoA (R00238, EC 2.3.1.9). Catalysed by acetyl-CoA C-acetyltransferase: U0042_20455.
- D-Ribulose 1,5-bisphosphate <=> 2-Phosphoglycolate + 3-Phospho-D-glycerate. D-Ribulose 1,5-bisphosphate + Oxygen <=> 3-Phospho-D-glycerate + 2-Phosphoglycolate (R03140, EC 4.1.1.39). Catalysed by ribulose-bisphosphate carboxylase large chain: U0042_02390.
- 2-Phosphoglycolate <=> Glycolate. 2-Phosphoglycolate + H2O <=> Glycolate + Orthophosphate (R01334, EC 3.1.3.18). Catalysed by phosphoglycolate phosphatase: U0042_14050, U0042_17105.
- Glycolate + Oxygen <=> Glyoxylate + Hydrogen peroxide (R00475, EC 1.1.3.15). Catalysed by glycolate dehydrogenase FAD-linked subunit: glcD (U0042_01035), U0042_16130; glycolate dehydrogenase FAD-binding subunit: glcE (U0042_01030), glcE (U0042_16135); glycolate dehydrogenase iron-sulfur subunit: glcF (U0042_01025), glcF (U0042_16140).
- Glyoxylate + L-Glutamate <=> 2-Oxoglutarate + Glycine. Glycine + 2-Oxoglutarate <=> Glyoxylate + L-Glutamate (R00372, EC 2.6.1.44). Catalysed by alanine-glyoxylate transaminase / serine-glyoxylate transaminase / serine-pyruvate transaminase: U0042_21985.
- L-Serine + Glyoxylate <=> Hydroxypyruvate + Glycine (R00588, EC 2.6.1.45). Catalysed by alanine-glyoxylate transaminase / serine-glyoxylate transaminase / serine-pyruvate transaminase: U0042_21985.
- Glycine <=> Ammonia. Glycine + Tetrahydrofolate + NAD+ <=> 5,10-Methylenetetrahydrofolate + Ammonia + CO2 + NADH + H+ (R01221, EC 1.4.1.27). Catalysed by glycine cleavage system P protein (glycine dehydrogenase): gcvP (U0042_19060); dihydrolipoyl dehydrogenase: lpdA (U0042_12180), lpdA (U0042_26095); glycine cleavage system T protein (aminomethyltransferase): gcvT (U0042_19050); glycine cleavage system H protein: gcvH (U0042_19055).
- GTP <=> 2,5-Diamino-6-(5-phospho-D-ribosylamino)pyrimidin-4(3H)-one. GTP + 4 H2O <=> Formate + 2,5-Diamino-6-(5-phospho-D-ribosylamino)pyrimidin-4(3H)-one + 2 Orthophosphate (R00425, EC 3.5.4.25). Catalysed by GTP cyclohydrolase II: ribA (U0042_27245); 3,4-dihydroxy 2-butanone 4-phosphate synthase / GTP cyclohydrolase II: ribBA (U0042_15340).
- 2,5-Diamino-6-(5-phospho-D-ribosylamino)pyrimidin-4(3H)-one <=> 5-Amino-6-(5'-phosphoribosylamino)uracil. 2,5-Diamino-6-(5-phospho-D-ribosylamino)pyrimidin-4(3H)-one + H2O <=> 5-Amino-6-(5'-phosphoribosylamino)uracil + Ammonia (R03459, EC 3.5.4.26). Catalysed by diaminohydroxyphosphoribosylaminopyrimidine deaminase / 5-amino-6-(5-phosphoribosylamino)uracil reductase: ribD (U0042_15025).
- 5-Amino-6-(5'-phosphoribosylamino)uracil <=> 5-Amino-6-(5'-phospho-D-ribitylamino)uracil. 5-Amino-6-(5'-phospho-D-ribitylamino)uracil + NADP+ <=> 5-Amino-6-(5'-phosphoribosylamino)uracil + NADPH + H+ (R03458, EC 1.1.1.193). Catalysed by diaminohydroxyphosphoribosylaminopyrimidine deaminase / 5-amino-6-(5-phosphoribosylamino)uracil reductase: ribD.
- D-Ribulose 5-phosphate <=> L-3,4-Dihydroxybutan-2-one 4-phosphate. D-Ribulose 5-phosphate <=> L-3,4-Dihydroxybutan-2-one 4-phosphate + Formate (R07281, EC 4.1.99.12). Catalysed by 3,4-dihydroxy 2-butanone 4-phosphate synthase: ribB (U0042_21435); 3,4-dihydroxy 2-butanone 4-phosphate synthase / GTP cyclohydrolase II: ribBA.
- 5-Amino-6-(1-D-ribitylamino)uracil + L-3,4-Dihydroxybutan-2-one 4-phosphate <=> 6,7-Dimethyl-8-(D-ribityl)lumazine. 5-Amino-6-(1-D-ribitylamino)uracil + L-3,4-Dihydroxybutan-2-one 4-phosphate <=> 6,7-Dimethyl-8-(D-ribityl)lumazine + 2 H2O + Orthophosphate (R04457, EC 2.5.1.78). Catalysed by 6,7-dimethyl-8-ribityllumazine synthase: ribH (U0042_15345).
- Demethylmenaquinol <=> Menaquinol. Demethylmenaquinol + S-Adenosyl-L-methionine <=> Menaquinol + S-Adenosyl-L-homocysteine (R09736, EC 2.1.1.163). Catalysed by demethylmenaquinone methyltransferase / 2-methoxy-6-polyprenyl-1,4-benzoquinol methylase: ubiE (U0042_21215).
- 4-Hydroxybenzoate + all-trans-Polyprenyl diphosphate <=> 4-Hydroxy-3-polyprenylbenzoate. all-trans-Polyprenyl diphosphate + 4-Hydroxybenzoate <=> 4-Hydroxy-3-polyprenylbenzoate + Diphosphate (R05000, EC 2.5.1.39). Catalysed by 4-hydroxybenzoate polyprenyltransferase: ubiA (U0042_16155).
- 2-Polyprenyl-6-hydroxyphenol <=> 2-Polyprenyl-6-methoxyphenol. 2-Polyprenyl-6-hydroxyphenol + S-Adenosyl-L-methionine <=> 2-Polyprenyl-6-methoxyphenol + S-Adenosyl-L-homocysteine (R08769, EC 2.1.1.222). Catalysed by 2-polyprenyl-6-hydroxyphenyl methylase / 3-demethylubiquinone-9 3-methyltransferase: ubiG (U0042_14480).
- 2-Methoxy-6-all-trans-polyprenyl-1,4-benzoquinol <=> 5-Methoxy-2-methyl-3-(all-trans-polyprenyl)benzene-1,4-diol. S-Adenosyl-L-methionine + 2-Methoxy-6-all-trans-polyprenyl-1,4-benzoquinol <=> S-Adenosyl-L-homocysteine + 5-Methoxy-2-methyl-3-(all-trans-polyprenyl)benzene-1,4-diol (R09737, EC 2.1.1.201). Catalysed by demethylmenaquinone methyltransferase / 2-methoxy-6-polyprenyl-1,4-benzoquinol methylase: ubiE.
- 3-Demethylubiquinol <=> Ubiquinol. S-Adenosyl-L-methionine + 3-Demethylubiquinol <=> S-Adenosyl-L-homocysteine + Ubiquinol (R12657, EC 2.1.1.64). Catalysed by 2-polyprenyl-6-hydroxyphenyl methylase / 3-demethylubiquinone-9 3-methyltransferase: ubiG.
- D-Fructose 6-phosphate <=> D-Mannose 6-phosphate. D-Mannose 6-phosphate <=> D-Fructose 6-phosphate (R00772, EC 5.3.1.8). Catalysed by mannose-1-phosphate guanylyltransferase / mannose-6-phosphate isomerase: U0042_10695.

The pathway described above: Biosynthesis of secondary metabolites - Paraburkholderia kururiensis
KEGG pathway phun01110
Class: Pathway map
